Pathway: Vitamin B6 metabolism - Pseudomonas sp. AN-1
KEGG pathway psao00750
Organism: Pseudomonas sp. AN-1 (Prokaryotes > Bacteria > other Gammaproteobacteria > Pseudomonas)
Derived from the reference map by orthology, which does not show that the pathway is active here.
Only part of this genome's gene assignments is listed here.
Class: Metabolism > Metabolism of cofactors and vitamins

## Pyridoxal phosphate biosynthesis, erythrose-4P => pyridoxal-P (module M00124, complete in this genome)
1. D-Erythrose 4-phosphate <=> 4-Phospho-D-erythronate. D-Erythrose 4-phosphate + NAD+ + H2O <=> 4-Phospho-D-erythronate + NADH + H+ (R01825, EC 1.2.1.72). Catalysed by D-erythrose 4-phosphate dehydrogenase: epd (SK095_17775).
2. 4-Phospho-D-erythronate <=> 2-Oxo-3-hydroxy-4-phosphobutanoate. 4-Phospho-D-erythronate + NAD+ <=> 2-Oxo-3-hydroxy-4-phosphobutanoate + NADH + H+ (R04210, EC 1.1.1.290). Catalysed by erythronate-4-phosphate dehydrogenase: pdxB (SK095_08135).
3. 2-Oxo-3-hydroxy-4-phosphobutanoate <=> O-Phospho-4-hydroxy-L-threonine. O-Phospho-4-hydroxy-L-threonine + 2-Oxoglutarate <=> 2-Oxo-3-hydroxy-4-phosphobutanoate + L-Glutamate (R05085, EC 2.6.1.52). Catalysed by phosphoserine aminotransferase: serC (SK095_10700).
4. O-Phospho-4-hydroxy-L-threonine => 2-Amino-3-oxo-4-phosphonooxybutyrate. O-Phospho-4-hydroxy-L-threonine + NAD+ <=> 2-Amino-3-oxo-4-phosphonooxybutyrate + NADH + H+ (R05681, EC 1.1.1.262). Catalysed by 4-hydroxythreonine-4-phosphate dehydrogenase: pdxA (SK095_16190).
5. 2-Amino-3-oxo-4-phosphonooxybutyrate => 3-Amino-2-oxopropyl phosphate. 2-Amino-3-oxo-4-phosphonooxybutyrate <=> 3-Amino-2-oxopropyl phosphate + CO2 (R07406, EC 1.1.1.262). Catalysed by 4-hydroxythreonine-4-phosphate dehydrogenase: pdxA.
6. 3-Amino-2-oxopropyl phosphate => Pyridoxine phosphate. 3-Amino-2-oxopropyl phosphate + 1-Deoxy-D-xylulose 5-phosphate <=> Pyridoxine phosphate + Orthophosphate + 2 H2O (R05838, EC 2.6.99.2). Catalysed by pyridoxine 5-phosphate synthase: pdxJ (SK095_20745).
7. Pyridoxine phosphate => Pyridoxal phosphate. Pyridoxine phosphate + Oxygen <=> Hydrogen peroxide + Pyridoxal phosphate (R00278, EC 1.4.3.5). Catalysed by pyridoxamine 5'-phosphate oxidase: pdxH (SK095_00255).

## Further reactions
* O-Phospho-4-hydroxy-L-threonine => 4-Hydroxy-L-threonine. O-Phospho-4-hydroxy-L-threonine + H2O <=> 4-Hydroxy-L-threonine + Orthophosphate (R05086, EC 4.2.3.1). Catalysed by threonine synthase: thrC (SK095_10780).
* Pyridoxine <=> Pyridoxal. Pyridoxine + Oxygen <=> Pyridoxal + Hydrogen peroxide (R01711, EC 1.4.3.5). Catalysed by pyridoxamine 5'-phosphate oxidase: pdxH.
* Pyridoxamine phosphate => Pyridoxal phosphate. Pyridoxamine phosphate + H2O + Oxygen <=> Pyridoxal phosphate + Ammonia + Hydrogen peroxide (R00277, EC 1.4.3.5). Catalysed by pyridoxamine 5'-phosphate oxidase: pdxH.
* Pyridoxamine <=> Pyridoxal. Pyridoxamine + H2O + Oxygen <=> Pyridoxal + Ammonia + Hydrogen peroxide (R01710, EC 1.4.3.5). Catalysed by pyridoxamine 5'-phosphate oxidase: pdxH.

## Modules complete in this genome
* Pyridoxal phosphate biosynthesis, erythrose-4P => pyridoxal-P (M00124)
